One subsystem of Path2Models BMID000000142045, a genome-scale metabolic model of Acidaminococcus intestini (strain RyC-MR95): 24 reactions and 20 genes.
The model assigns no subsystems; reactions are grouped by the KEGG pathway of their KEGG reaction, so a group may be only a fragment of its pathway. Arrows are two-way because the pipeline did not curate directions.

1. 2-(Nomega-L-arginino)succinate arginine-lyase (fumarate-forming), EC 4.3.2.1
   L-argininium(1+) + fumarate(2-) <=> (N(omega)-L-arginino)succinate(1-)  (intracellular)
   Genes: Acin_2074
   KEGG R01086

2. L-Citrulline:L-aspartate ligase (AMP-forming), EC 6.3.4.5
   H(+) + diphosphate(3-) + AMP + (N(omega)-L-arginino)succinate(1-) <=> L-citrulline zwitterion + ATP + L-aspartate(1-)  (intracellular)
   Genes: Acin_2075
   KEGG R01954

3. Carbamoyl-phosphate:L-ornithine carbamoyltransferase, EC 2.1.3.3
   H(+) + L-citrulline zwitterion + phosphate <=> L-ornithinium(1+) + carbamoyl phosphate(2-)  (intracellular)
   Genes: Acin_2076
   KEGG R01398

4. L-ornithine carboxy-lyase (putrescine-forming), EC 4.1.1.17
   H(+) + L-ornithinium(1+) <=> putrescine + CO(2)  (intracellular)
   Genes: Acin_0231
   KEGG R00670

5. S-adenosyl-L-methionine carboxy-lyase [(5-deoxy-5-adenosyl)(3-aminopropyl)methylsulfonium-forming], EC 4.1.1.50
   H(+) + S-adenosyl-L-methionine <=> CO(2) + S-adenosylmethioninaminium  (intracellular)
   Genes: Acin_2016
   KEGG R00178

6. Agmatine amidinohydrolase, EC 3.5.3.11
   H2O + agmatinium(2+) <=> urea + putrescine  (intracellular)
   Genes: Acin_0243
   KEGG R01157

7. L-Glutamate:ammonia ligase (ADP-forming), EC 6.3.1.2
   H(+) + L-glutamine zwitterion + ADP + phosphate <=> NH4(+) + ATP + L-glutamate  (intracellular)
   Genes: Acin_0470 or Acin_2391
   KEGG R00253

8. L-glutamate:NAD+ oxidoreductase (deaminating), EC 1.4.1.2, 1.4.1.3, 1.4.1.4
   H2O + NAD(+) + L-glutamate <=> H(+) + NADH(2-) + NH4(+) + 2-oxoglutarate  (intracellular)
   Genes: Acin_0586 or Acin_0414 or Acin_1200 or Acin_2036
   KEGG R00243

9. N2-Acetyl-L-ornithine:2-oxoglutarate aminotransferase, EC 2.6.1.11
   2-oxoglutarate + N(2)-acetyl-L-ornithine zwitterion <=> 2-acetamido-5-oxopentanoate + L-glutamate  (intracellular)
   Genes: Acin_2077
   KEGG R02283

10. N-acetyl-L-glutamate-5-semialdehyde:NADP+ 5-oxidoreductase (phosphrylating), EC 1.2.1.38
   H(+) + N-acetyl-L-gamma-glutamyl phosphate(3-) + NADPH <=> 2-acetamido-5-oxopentanoate + NADP(+) + phosphate  (intracellular)
   Genes: Acin_1408
   KEGG R03443

11. L-Proline:NADP+ 5-oxidoreductase, EC 1.5.1.2
   2 H(+) + (S)-1-pyrroline-5-carboxylate + NADPH <=> L-proline + NADP(+)  (intracellular)
   Genes: Acin_0856
   KEGG R01251

12. trans-4-Hydroxy-L-proline:NADP+ 5-oxidoreductase, EC 1.5.1.12, 1.5.1.2
   H(+) + H(+) + NADPH + 1-pyrroline-3-hydroxy-5-carboxylate <=> NADP(+) + trans-4-hydroxy-L-proline zwitterion  (intracellular)
   Genes: Acin_0856
   KEGG R03293

13. trans-4-Hydroxy-L-proline:NAD+ 5-oxidoreductase, EC 1.5.1.12, 1.5.1.2
   H(+) + H(+) + NADH(2-) + 1-pyrroline-3-hydroxy-5-carboxylate <=> NAD(+) + trans-4-hydroxy-L-proline zwitterion  (intracellular)
   Genes: Acin_0856
   KEGG R03291

14. trans-4-Hydroxy-L-proline:(acceptor) oxidoreductase, EC 1.5.-.-, 1.5.1.12, 1.5.99.8
   H(+) + FADH2 + 1-pyrroline-3-hydroxy-5-carboxylate <=> trans-4-hydroxy-L-proline zwitterion + FAD  (intracellular)
   Genes: Acin_0856
   KEGG R03295

15. L-Proline:NAD+ 5-oxidoreductase, EC 1.5.1.2, 1.5.99.8
   H(+) + H(+) + NADH(2-) + (S)-1-pyrroline-5-carboxylate <=> L-proline + NAD(+)  (intracellular)
   Genes: Acin_0856
   KEGG R01248

16. L-proline:(acceptor) oxidoreductase, EC 1.5.99.8
   H(+) + AH2 + (S)-1-pyrroline-5-carboxylate <=> L-proline + an oxidized electron acceptor  (intracellular)
   Genes: Acin_0856
   KEGG R01253

17. L-glutamate-5-semialdehyde:NADP+ 5-oxidoreductase (phosphorylating), EC 1.2.1.41
   H(+) + L-gamma-glutamyl phosphate(2-) + NADPH <=> L-glutamic 5-semialdehyde zwitterion + NADP(+) + phosphate  (intracellular)
   Genes: Acin_0261
   KEGG R03313

18. L-Glutamate:NADP+ oxidoreductase (deaminating), EC 1.4.1.13, 1.4.1.2, 1.4.1.3, 1.4.1.4
   H2O + NADP(+) + L-glutamate <=> H(+) + NH4(+) + 2-oxoglutarate + NADPH  (intracellular)
   Genes: Acin_0414 or Acin_0586 or Acin_1200 or Acin_2036
   KEGG R00248

19. L-erythro-4-hydroxyglutamate:2-oxoglutarate aminotransferase, EC 2.6.1.1, 2.6.1.23
   2-oxoglutarate + 4-hydroxy-L-glutamate(1-) <=> L-glutamate + D-4-hydroxy-2-oxoglutarate  (intracellular)
   Genes: Acin_0414 or Acin_1200
   KEGG R05052

20. D-4-Hydroxy-2-oxoglutarate glyoxylate-lyase, EC 4.1.1.3, 4.1.2.14, 4.1.3.16
   pyruvate + glyoxylate <=> D-4-hydroxy-2-oxoglutarate  (intracellular)
   Genes: Acin_0298 or Acin_0943
   KEGG R00471

21. D-Aspartate:2-oxoglutarate aminotransferase, EC 2.6.1.21
   4-hydroxy-L-glutamate(1-) + oxaloacetate <=> D-4-hydroxy-2-oxoglutarate + D-aspartate(1-)  (intracellular)
   Genes: Acin_0414 or Acin_1200
   KEGG R05053

22. L-Glutamine amidohydrolase, EC 1.4.1.13, 1.4.7.1, 3.5.1.2, 3.5.1.38, 4.3.3.6, 6.3.5.4, 6.3.5.5
   H2O + L-glutamine zwitterion <=> NH4(+) + L-glutamate  (intracellular)
   Genes: Acin_2391 or Acin_0470
   KEGG R00256

23. ATP:L-glutamate 5-phosphotransferase, EC 2.7.2.11
   ATP + L-glutamate <=> L-gamma-glutamyl phosphate(2-) + ADP  (intracellular)
   Genes: Acin_0260
   KEGG R00239

24. ATP:N-acetyl-L-glutamate 5-phosphotransferase, EC 2.7.2.8
   ATP + N-acetyl-L-glutamate(2-) <=> N-acetyl-L-gamma-glutamyl phosphate(3-) + ADP  (intracellular)
   Genes: Acin_2078
   KEGG R02649

Genes: Acin_2075, Acin_2074, Acin_0586, Acin_0414, Acin_1200, Acin_2036, Acin_0470, Acin_2391, Acin_2016, Acin_2076, Acin_2078, Acin_1408, Acin_2077, Acin_0856, Acin_0298, Acin_0943, Acin_0243, Acin_0231, Acin_0260, Acin_0261

Subsystem: Arginine and proline metabolism